One subsystem of Model Exported from COBRA Toolbox (emilpaulitz/PCM), a genome-scale metabolic model of an organism or community that the file does not name: 4 reactions and 2 genes.

1. L-Aspartate:2-oxoglutarate aminotransferase, EC 2.6.1.1
   alpha-Ketoglutarate, 2-Oxoglutarate + Aspartate + 0.0205439 prot_G00563 => Glutamate + Oxaloacetate  (chloroplast)
   Genes: ATAre_2_2G21970
   Rhea 21824, 21825; KEGG R00355; MetaNetX MNXR192556

2. L-Aspartate:2-oxoglutarate aminotransferase (reversible), EC 2.6.1.1
   Glutamate + Oxaloacetate + 0.0205439 prot_G00563 => alpha-Ketoglutarate, 2-Oxoglutarate + Aspartate  (chloroplast)
   Genes: ATAre_2_2G21970
   Rhea 21824, 21825; KEGG R00355; MetaNetX MNXR192556

3. L-Aspartate:2-oxoglutarate aminotransferase, EC 2.6.1.1
   alpha-Ketoglutarate, 2-Oxoglutarate + Aspartate + 0.0206248 prot_G00953 => Glutamate + Oxaloacetate  (chloroplast)
   Genes: ATAre_2_4G38760
   Rhea 21824, 21825; KEGG R00355; MetaNetX MNXR192556

4. L-Aspartate:2-oxoglutarate aminotransferase (reversible), EC 2.6.1.1
   Glutamate + Oxaloacetate + 0.0206248 prot_G00953 => alpha-Ketoglutarate, 2-Oxoglutarate + Aspartate  (chloroplast)
   Genes: ATAre_2_4G38760
   Rhea 21824, 21825; KEGG R00355; MetaNetX MNXR192556

Subsystem: MetaCyc:L-aspartate biosynthesis